Pathway: Microbial metabolism in diverse environments - Spirosoma foliorum (part 2 of 2)
KEGG pathway sfol01120
Organism: Spirosoma foliorum (Prokaryotes > Bacteria > Bacteroidota > Spirosoma)
Derived from the reference map by orthology, which does not show that the pathway is active here.

Further reactions
(S)-4-Amino-5-oxopentanoate <=> 5-Aminolevulinate. 5-Aminolevulinate <=> (S)-4-Amino-5-oxopentanoate (R02272, EC 5.4.3.8). Catalysed by glutamate-1-semialdehyde 2,1-aminomutase: hemL (H3H32_12270).
5-Aminolevulinate <=> Porphobilinogen. 2 5-Aminolevulinate <=> Porphobilinogen + 2 H2O (R00036, EC 4.2.1.24). Catalysed by porphobilinogen synthase: hemB (H3H32_31715).
Porphobilinogen <=> Hydroxymethylbilane. 4 Porphobilinogen + H2O <=> Hydroxymethylbilane + 4 Ammonia (R00084, EC 2.5.1.61). Catalysed by hydroxymethylbilane synthase: hemC (H3H32_28885).
Hydroxymethylbilane <=> Uroporphyrinogen III. Hydroxymethylbilane <=> Uroporphyrinogen III + H2O (R03165, EC 4.2.1.75). Catalysed by uroporphyrinogen-III synthase: H3H32_20780.
Uroporphyrinogen III <=> Precorrin 2. 2 S-Adenosyl-L-methionine + Uroporphyrinogen III <=> 2 S-Adenosyl-L-homocysteine + Precorrin 2 (R03194, EC 2.1.1.107). Catalysed by uroporphyrin-III C-methyltransferase: cobA (H3H32_12245), cobA (H3H32_29730).
3-Phospho-D-glycerate <=> 3-Phosphonooxypyruvate. 3-Phospho-D-glycerate + NAD+ <=> 3-Phosphonooxypyruvate + NADH + H+ (R01513, EC 1.1.1.95). Catalysed by D-3-phosphoglycerate dehydrogenase / 2-oxoglutarate reductase: serA (H3H32_05265), H3H32_24555.
D-Glyceraldehyde 3-phosphate <=> 3-Phospho-D-glycerate. D-Glyceraldehyde 3-phosphate + NADP+ + H2O <=> 3-Phospho-D-glycerate + NADPH + H+ (R01058, EC 1.2.1.9). Catalysed by glyceraldehyde-3-phosphate dehydrogenase (NADP+): H3H32_18725.
D-Fructose 6-phosphate <=> D-Erythrose 4-phosphate. D-Fructose 6-phosphate + Orthophosphate <=> Acetyl phosphate + D-Erythrose 4-phosphate + H2O (R00761, EC 4.1.2.22). Catalysed by xylulose-5-phosphate/fructose-6-phosphate phosphoketolase: H3H32_23980.
D-Ribose 5-phosphate <=> 5-Phospho-alpha-D-ribose 1-diphosphate. ATP + D-Ribose 5-phosphate <=> AMP + 5-Phospho-alpha-D-ribose 1-diphosphate (R01049, EC 2.7.6.1). Catalysed by ribose-phosphate pyrophosphokinase: H3H32_09345.
D-Lysine <=> 6-Amino-2-oxohexanoate. D-Lysine + 2-Oxo acid <=> 6-Amino-2-oxohexanoate + D-Amino acid (R02851, EC 2.6.1.21). Catalysed by D-alanine transaminase: H3H32_30425.
L-Serine <=> O-Acetyl-L-serine. L-Serine + Acetyl-CoA <=> O-Acetyl-L-serine + CoA (R00586, EC 2.3.1.30). Catalysed by serine O-acetyltransferase: H3H32_14690.
Hydrogen sulfide + O-Acetyl-L-serine <=> Acetate + L-Cysteine. O-Acetyl-L-serine + Hydrogen sulfide <=> L-Cysteine + Acetate (R00897, EC 2.5.1.47). Catalysed by cysteine synthase: H3H32_34335.
L-Serine <=> 5,10-Methylenetetrahydromethanopterin. L-Serine + 5,6,7,8-Tetrahydromethanopterin <=> 5,10-Methylenetetrahydromethanopterin + Glycine + H2O (R09099, EC 2.1.2.1). Catalysed by glycine hydroxymethyltransferase: H3H32_28685.
2-Phospho-D-glycerate <=> 3-Phospho-D-glycerate (R01518, EC 5.4.2.11, 5.4.2.12). Catalysed by 2,3-bisphosphoglycerate-dependent phosphoglycerate mutase: H3H32_03130; 2,3-bisphosphoglycerate-independent phosphoglycerate mutase: H3H32_28975.
alpha-D-Glucose 6-phosphate <=> beta-D-Fructose 6-phosphate (R02740, EC 5.3.1.9). Catalysed by glucose-6-phosphate isomerase: pgi.
Homogentisate <=> 4-Maleylacetoacetate. Homogentisate + Oxygen <=> 4-Maleylacetoacetate (R02519, EC 1.13.11.5). Catalysed by homogentisate 1,2-dioxygenase: H3H32_00885.
2,3-Dihydroxytoluene <=> 2-Hydroxy-6-keto-2,4-heptadienoate. 2,3-Dihydroxytoluene + Oxygen <=> 2-Hydroxy-6-keto-2,4-heptadienoate (R04089, EC 1.13.11.2). Catalysed by catechol 2,3-dioxygenase: H3H32_32355.
4-Hydroxybenzaldehyde <=> 4-Hydroxybenzoate. 4-Hydroxybenzaldehyde + NADP+ + H2O <=> 4-Hydroxybenzoate + NADPH + H+ (R01294, EC 1.2.1.96). Catalysed by 4-hydroxybenzaldehyde dehydrogenase (NADP+): H3H32_04235.
D-Gluconic acid <=> 6-Phospho-D-gluconate. ATP + D-Gluconic acid <=> ADP + 6-Phospho-D-gluconate (R01737, EC 2.7.1.12). Catalysed by gluconokinase: H3H32_01585.
2-Dehydro-3-deoxy-D-gluconate <=> (4S)-4,6-Dihydroxy-2,5-dioxohexanoate. 2-Dehydro-3-deoxy-D-gluconate + NAD+ <=> (4S)-4,6-Dihydroxy-2,5-dioxohexanoate + NADH + H+ (R01542, EC 1.1.1.127). Catalysed by 2-dehydro-3-deoxy-D-gluconate 5-dehydrogenase: H3H32_04655.
L-Aspartate 4-semialdehyde <=> (2S,4S)-4-Hydroxy-2,3,4,5-tetrahydrodipicolinate. L-Aspartate 4-semialdehyde + Pyruvate <=> (2S,4S)-4-Hydroxy-2,3,4,5-tetrahydrodipicolinate + H2O (R10147, EC 4.3.3.7). Catalysed by 4-hydroxy-tetrahydrodipicolinate synthase: H3H32_06170, H3H32_14045.
3-Hydroxypimeloyl-CoA <=> 3-Oxopimeloyl-CoA. 3-Hydroxypimeloyl-CoA + NAD+ <=> 3-Oxopimeloyl-CoA + NADH + H+ (R05305, EC 1.1.1.35). Catalysed by 3-hydroxyacyl-CoA dehydrogenase / enoyl-CoA hydratase / 3-hydroxybutyryl-CoA epimerase: H3H32_28025; 3-hydroxyacyl-CoA dehydrogenase: H3H32_36770.
3-Oxopimeloyl-CoA <=> Glutaryl-CoA. 3-Oxopimeloyl-CoA + CoA <=> Glutaryl-CoA + Acetyl-CoA (R05586, EC 2.3.1.16). Catalysed by acetyl-CoA acyltransferase: H3H32_29365.
Xanthine <=> Urate. Xanthine + NAD+ + H2O <=> Urate + NADH + H+ (R02103, EC 1.17.1.4). Catalysed by xanthine dehydrogenase YagR molybdenum-binding subunit: H3H32_01165, H3H32_12610, H3H32_12910; xanthine dehydrogenase YagS FAD-binding subunit: H3H32_01160, H3H32_12615, H3H32_12915; xanthine dehydrogenase small subunit: H3H32_12545; xanthine dehydrogenase large subunit: H3H32_12550; xanthine dehydrogenase YagT iron-sulfur-binding subunit: H3H32_12620, H3H32_12920.
Urate <=> 5-Hydroxyisourate. Urate + Oxygen + H2O <=> 5-Hydroxyisourate + Hydrogen peroxide (R02106, EC 1.7.3.3). Catalysed by urate oxidase: pucL (H3H32_12465).
5-Hydroxyisourate <=> 5-Hydroxy-2-oxo-4-ureido-2,5-dihydro-1H-imidazole-5-carboxylate. 5-Hydroxyisourate + H2O <=> 5-Hydroxy-2-oxo-4-ureido-2,5-dihydro-1H-imidazole-5-carboxylate (R06601, EC 3.5.2.17). Catalysed by 5-hydroxyisourate hydrolase: uraH (H3H32_12440).
5-Hydroxy-2-oxo-4-ureido-2,5-dihydro-1H-imidazole-5-carboxylate <=> (S)-Allantoin. 5-Hydroxy-2-oxo-4-ureido-2,5-dihydro-1H-imidazole-5-carboxylate <=> (S)-Allantoin + CO2 (R06604, EC 4.1.1.97). Catalysed by 2-oxo-4-hydroxy-4-carboxy-5-ureidoimidazoline decarboxylase: uraD (H3H32_12445).
(S)-Allantoin <=> Allantoate. (S)-Allantoin + H2O <=> Allantoate (R02425, EC 3.5.2.5). Catalysed by allantoinase: allB (H3H32_12460).
Ammonia <=> L-Glutamine. ATP + L-Glutamate + Ammonia <=> ADP + Orthophosphate + L-Glutamine (R00253, EC 6.3.1.2). Catalysed by glutamine synthetase: H3H32_13860, H3H32_13865, H3H32_29520.
Allantoate <=> (S)-Ureidoglycine. Allantoate + H2O <=> (S)-Ureidoglycine + Ammonia + CO2 (R02423, EC 3.5.3.9). Catalysed by allantoate deiminase: H3H32_12455.
(S)-Ureidoglycine <=> (S)-Ureidoglycolate. (S)-Ureidoglycine + H2O <=> (S)-Ureidoglycolate + Ammonia (R05554, EC 3.5.3.26). Catalysed by (S)-ureidoglycine aminohydrolase: H3H32_12450.
1,3,7-Trimethyluric acid <=> 3,6,8-Trimethylallantoin. 1,3,7-Trimethyluric acid + Oxygen + 2 H2O <=> 3,6,8-Trimethylallantoin + CO2 + Hydrogen peroxide (R07981, EC 1.7.3.3). Catalysed by urate oxidase: pucL.
Acrylic acid <=> Acrylamide. Acrylic acid + Ammonia <=> Acrylamide + H2O (R05551, EC 3.5.1.4). Catalysed by amidase: H3H32_12900, H3H32_21895.
3'-Phosphoadenylyl sulfate <=> Adenylyl sulfate. 3'-Phosphoadenylyl sulfate + H2O <=> Adenylyl sulfate + Orthophosphate (R00508, EC 3.1.3.7). Catalysed by bifunctional oligoribonuclease and PAP phosphatase NrnA: H3H32_27465.
O-Succinyl-L-homoserine + Hydrogen sulfide <=> L-Homocysteine + Succinate (R01288, EC 2.5.1.48, 2.5.1.-). Catalysed by cystathionine gamma-synthase: H3H32_14900, H3H32_21195; O-succinylhomoserine sulfhydrylase: H3H32_09395.
D-Glucose 1-phosphate <=> UDP-glucose. UTP + D-Glucose 1-phosphate <=> Diphosphate + UDP-glucose (R00289, EC 2.7.7.9). Catalysed by UTP--glucose-1-phosphate uridylyltransferase: galU (H3H32_00450), H3H32_02810.
UDP-glucose <=> UDP-glucuronate. UDP-glucose + H2O + 2 NAD+ <=> UDP-glucuronate + 2 NADH + 2 H+ (R00286, EC 1.1.1.22). Catalysed by UDPglucose 6-dehydrogenase: H3H32_23505.
(R)-Lactate <=> Pyruvate. (R)-Lactate + NAD+ <=> Pyruvate + NADH + H+ (R00704, EC 1.1.1.28). Catalysed by D-lactate dehydrogenase: H3H32_24010.
Ethanol <=> Acetaldehyde. Ethanol + NADP+ <=> Acetaldehyde + NADPH + H+ (R00746, EC 1.1.1.2). Catalysed by alcohol dehydrogenase (NADP+): H3H32_10350.
Ethanol <=> Acetaldehyde. Ethanol + NAD+ <=> Acetaldehyde + NADH + H+ (R00754, EC 1.1.1.1). Catalysed by alcohol dehydrogenase: H3H32_10360; alcohol dehydrogenase, propanol-preferring: adhP (H3H32_24055).
D-Fructose 1-phosphate <=> Glycerone phosphate. D-Fructose 1-phosphate <=> Glycerone phosphate + D-Glyceraldehyde (R02568, EC 4.1.2.13). Catalysed by fructose-bisphosphate aldolase, class II: fbaA.
D-Glucose 1-phosphate <=> alpha-D-Glucose. D-Glucose 1-phosphate + H2O <=> alpha-D-Glucose + Orthophosphate (R00947, EC 3.1.3.10). Catalysed by glucose-1-phosphatase: H3H32_15910.
alpha-D-Glucose <=> beta-D-Glucose (R01602, EC 5.1.3.3). Catalysed by aldose 1-epimerase: H3H32_04985, H3H32_20435.
beta-D-Glucose <=> D-Glucono-1,5-lactone. beta-D-Glucose + NAD+ <=> D-Glucono-1,5-lactone + NADH + H+ (R01520, EC 1.1.1.47). Catalysed by glucose 1-dehydrogenase: H3H32_06825, H3H32_12690.
D-Glucono-1,5-lactone <=> D-Gluconic acid. D-Glucono-1,5-lactone + H2O <=> D-Gluconic acid (R01519, EC 3.1.1.17). Catalysed by gluconolactonase: H3H32_06840, H3H32_20660, H3H32_25385, H3H32_31170.
beta-D-Glucose <=> D-Glucono-1,5-lactone. beta-D-Glucose + NADP+ <=> D-Glucono-1,5-lactone + NADPH + H+ (R01521, EC 1.1.1.47). Catalysed by glucose 1-dehydrogenase: H3H32_06825, H3H32_12690.
beta-D-Glucose <=> beta-D-Glucose 6-phosphate. ATP + beta-D-Glucose <=> ADP + beta-D-Glucose 6-phosphate (R01600, EC 2.7.1.2). Catalysed by glucokinase: H3H32_02900, H3H32_04750, H3H32_14185, H3H32_29585.
alpha-D-Glucose <=> alpha-D-Glucose 6-phosphate. ATP + alpha-D-Glucose <=> ADP + alpha-D-Glucose 6-phosphate (R01786, EC 2.7.1.2). Catalysed by glucokinase: H3H32_02900, H3H32_04750, H3H32_14185, H3H32_29585.
D-Glucose 1-phosphate <=> alpha-D-Glucose 6-phosphate (R00959, EC 5.4.2.2). Catalysed by phosphoglucomutase: H3H32_19565.
Butanoyl-CoA <=> Crotonoyl-CoA. Butanoyl-CoA + FAD <=> FADH2 + Crotonoyl-CoA (R01175, EC 1.3.8.1). Catalysed by butyryl-CoA dehydrogenase: H3H32_23510.
myo-Inositol <=> 2,4,6/3,5-Pentahydroxycyclohexanone. myo-Inositol + NAD+ <=> 2,4,6/3,5-Pentahydroxycyclohexanone + NADH + H+ (R01183, EC 1.1.1.18). Catalysed by myo-inositol 2-dehydrogenase / D-chiro-inositol 1-dehydrogenase: H3H32_29125.
2,4,6/3,5-Pentahydroxycyclohexanone <=> 3D-3,5/4-Trihydroxycyclohexane-1,2-dione. 2,4,6/3,5-Pentahydroxycyclohexanone <=> 3D-3,5/4-Trihydroxycyclohexane-1,2-dione + H2O (R02782, EC 4.2.1.44). Catalysed by inosose dehydratase: H3H32_19765, H3H32_20880.
D-Glucuronate <=> D-Fructuronate (R01482, EC 5.3.1.12). Catalysed by glucuronate isomerase: uxaC.
Pyridoxine <=> Pyridoxal. Pyridoxine + NADP+ <=> Pyridoxal + NADPH + H+ (R01708, EC 1.1.1.65). Catalysed by pyridoxine 4-dehydrogenase: H3H32_25845.
Pyridoxamine <=> Pyridoxal. Pyridoxamine + H2O + Oxygen <=> Pyridoxal + Ammonia + Hydrogen peroxide (R01710, EC 1.4.3.5). Catalysed by pyridoxamine 5'-phosphate oxidase: pdxH (H3H32_05905), H3H32_14740.
Pyridoxine <=> Pyridoxal. Pyridoxine + Oxygen <=> Pyridoxal + Hydrogen peroxide (R01711, EC 1.4.3.5). Catalysed by pyridoxamine 5'-phosphate oxidase: pdxH, H3H32_14740.
L-Homoserine <=> O-Phospho-L-homoserine. ATP + L-Homoserine <=> ADP + O-Phospho-L-homoserine (R01771, EC 2.7.1.39). Catalysed by homoserine kinase: H3H32_35200.
O-Phospho-L-homoserine <=> L-Threonine. O-Phospho-L-homoserine + H2O <=> L-Threonine + Orthophosphate (R01466, EC 4.2.3.1). Catalysed by threonine synthase: H3H32_05360, thrC (H3H32_30185).
L-Threonine <=> Glycine. L-Threonine <=> Glycine + Acetaldehyde (R00751, EC 4.1.2.48). Catalysed by threonine aldolase: H3H32_09490.
L-Homoserine <=> L-Aspartate 4-semialdehyde. L-Homoserine + NAD+ <=> L-Aspartate 4-semialdehyde + NADH + H+ (R01773, EC 1.1.1.3). Catalysed by bifunctional aspartokinase / homoserine dehydrogenase 1: thrA.
L-Homoserine <=> L-Aspartate 4-semialdehyde. L-Homoserine + NADP+ <=> L-Aspartate 4-semialdehyde + NADPH + H+ (R01775, EC 1.1.1.3). Catalysed by bifunctional aspartokinase / homoserine dehydrogenase 1: thrA.
L-Homoserine <=> O-Succinyl-L-homoserine. Succinyl-CoA + L-Homoserine <=> CoA + O-Succinyl-L-homoserine (R01777, EC 2.3.1.46). Catalysed by homoserine O-acetyltransferase/O-succinyltransferase: metX (H3H32_24935).
Pectin <=> Pectate. Pectin + n H2O <=> n Methanol + Pectate (R02362, EC 3.1.1.11). Catalysed by pectinesterase: H3H32_26040.
2-Dehydro-3-deoxy-L-rhamnonate <=> 2,4-Diketo-3-deoxy-L-fuconate. 2-Dehydro-3-deoxy-L-rhamnonate + NAD+ <=> 2,4-Diketo-3-deoxy-L-fuconate + NADH + H+ (R11339, EC 1.1.1.401). Catalysed by 2-dehydro-3-deoxy-L-rhamnonate dehydrogenase (NAD+): H3H32_05730, H3H32_14585.
2,4-Diketo-3-deoxy-L-fuconate <=> (S)-Lactate. 2,4-Diketo-3-deoxy-L-fuconate + H2O <=> (S)-Lactate + Pyruvate (R10691, EC 3.7.1.26). Catalysed by 2,4-didehydro-3-deoxy-L-rhamnonate hydrolase: H3H32_01595.
epsilon-Caprolactone <=> 6-Hydroxyhexanoic acid. epsilon-Caprolactone + H2O <=> 6-Hydroxyhexanoic acid (R03751, EC 3.1.1.17). Catalysed by gluconolactonase: H3H32_06840, H3H32_20660, H3H32_25385, H3H32_31170.
LL-2,6-Diaminoheptanedioate <=> meso-2,6-Diaminoheptanedioate (R02735, EC 5.1.1.7). Catalysed by diaminopimelate epimerase: H3H32_15090.
meso-2,6-Diaminoheptanedioate <=> L-Lysine. meso-2,6-Diaminoheptanedioate <=> L-Lysine + CO2 (R00451, EC 4.1.1.20). Catalysed by diaminopimelate decarboxylase: lysA (H3H32_24885).
2-Carboxy-2,5-dihydro-5-oxofuran-2-acetate <=> 2-Oxo-2,3-dihydrofuran-5-acetate. 2-Carboxy-2,5-dihydro-5-oxofuran-2-acetate <=> 2-Oxo-2,3-dihydrofuran-5-acetate + CO2 (R03470, EC 4.1.1.44). Catalysed by 4-carboxymuconolactone decarboxylase: H3H32_10355.
D-Allose 6-phosphate <=> D-Allulose 6-phosphate (R09030, EC 5.3.1.6). Catalysed by ribose 5-phosphate isomerase B: H3H32_15880.
3-Hydroxy-3-(4-methylpent-3-en-1-yl)glutaryl-CoA <=> 7-Methyl-3-oxo-6-octenoyl-CoA. 3-Hydroxy-3-(4-methylpent-3-en-1-yl)glutaryl-CoA <=> 7-Methyl-3-oxo-6-octenoyl-CoA + Acetate (R08090, EC 4.1.3.4). Catalysed by hydroxymethylglutaryl-CoA lyase: H3H32_19735.
7-Methyl-3-oxo-6-octenoyl-CoA <=> 5-Methylhex-4-enoyl-CoA + Acetyl-CoA. 7-Methyl-3-oxo-6-octenoyl-CoA + CoA <=> 5-Methylhex-4-enoyl-CoA + Acetyl-CoA (R08091, EC 2.3.1.16). Catalysed by acetyl-CoA acyltransferase: H3H32_29365.
(2E)-5-Methylhexa-2,4-dienoyl-CoA <=> 3-Hydroxy-5-methylhex-4-enoyl-CoA. (2E)-5-Methylhexa-2,4-dienoyl-CoA + H2O <=> 3-Hydroxy-5-methylhex-4-enoyl-CoA (R08093, EC 4.2.1.17). Catalysed by 3-hydroxyacyl-CoA dehydrogenase / enoyl-CoA hydratase / 3-hydroxybutyryl-CoA epimerase: H3H32_28025.
3-Hydroxy-5-methylhex-4-enoyl-CoA <=> 5-Methyl-3-oxo-4-hexenoyl-CoA. 3-Hydroxy-5-methylhex-4-enoyl-CoA + NAD+ <=> 5-Methyl-3-oxo-4-hexenoyl-CoA + NADH + H+ (R08094, EC 1.1.1.35). Catalysed by 3-hydroxyacyl-CoA dehydrogenase / enoyl-CoA hydratase / 3-hydroxybutyryl-CoA epimerase: H3H32_28025.
5-Methyl-3-oxo-4-hexenoyl-CoA <=> 3-Methylcrotonyl-CoA. 5-Methyl-3-oxo-4-hexenoyl-CoA + CoA <=> 3-Methylcrotonyl-CoA + Acetyl-CoA (R08095, EC 2.3.1.16). Catalysed by acetyl-CoA acyltransferase: H3H32_29365.
O-Phospho-L-serine <=> 3-Phosphonooxypyruvate. O-Phospho-L-serine + 2-Oxoglutarate <=> 3-Phosphonooxypyruvate + L-Glutamate (R04173, EC 2.6.1.52). Catalysed by phosphoserine aminotransferase: H3H32_05260, H3H32_13875.
2,3,4,5-Tetrahydrodipicolinate <=> (2S,4S)-4-Hydroxy-2,3,4,5-tetrahydrodipicolinate. 2,3,4,5-Tetrahydrodipicolinate + NAD+ + H2O <=> (2S,4S)-4-Hydroxy-2,3,4,5-tetrahydrodipicolinate + NADH + H+ (R04198, EC 1.17.1.8). Catalysed by 4-hydroxy-tetrahydrodipicolinate reductase: dapB (H3H32_24775).
2,3,4,5-Tetrahydrodipicolinate <=> (2S,4S)-4-Hydroxy-2,3,4,5-tetrahydrodipicolinate. 2,3,4,5-Tetrahydrodipicolinate + NADP+ + H2O <=> (2S,4S)-4-Hydroxy-2,3,4,5-tetrahydrodipicolinate + NADPH + H+ (R04199, EC 1.17.1.8). Catalysed by 4-hydroxy-tetrahydrodipicolinate reductase: dapB.
Protoanemonin <=> cis-Acetylacrylate. Protoanemonin + H2O <=> cis-Acetylacrylate (R05510, EC 3.1.1.45). Catalysed by carboxymethylenebutenolidase: H3H32_30065, H3H32_35415.
2,3,4,5-Tetrahydrodipicolinate <=> N-Succinyl-2-L-amino-6-oxoheptanedioate. Succinyl-CoA + 2,3,4,5-Tetrahydrodipicolinate + H2O <=> CoA + N-Succinyl-2-L-amino-6-oxoheptanedioate (R04365, EC 2.3.1.117). Catalysed by 2,3,4,5-tetrahydropyridine-2,6-dicarboxylate N-succinyltransferase: H3H32_12125.
N-Succinyl-LL-2,6-diaminoheptanedioate <=> N-Succinyl-2-L-amino-6-oxoheptanedioate. N-Succinyl-LL-2,6-diaminoheptanedioate + 2-Oxoglutarate <=> N-Succinyl-2-L-amino-6-oxoheptanedioate + L-Glutamate (R04475, EC 2.6.1.17). Catalysed by acetylornithine/N-succinyldiaminopimelate aminotransferase: H3H32_19230.
cis-4-Carboxymethylenebut-2-en-4-olide <=> 2-Maleylacetate. cis-4-Carboxymethylenebut-2-en-4-olide + H2O <=> 2-Maleylacetate (R03893, EC 3.1.1.45). Catalysed by carboxymethylenebutenolidase: H3H32_30065, H3H32_35415.
3-Sulfocatechol <=> 2-Hydroxymuconate. 3-Sulfocatechol + Oxygen + H2O <=> 2-Hydroxymuconate + Sulfite (R07795, EC 1.13.11.2). Catalysed by catechol 2,3-dioxygenase: H3H32_32355.
Chloroacetaldehyde <=> Chloroacetic acid. Chloroacetaldehyde + NAD+ + H2O <=> Chloroacetic acid + NADH + H+ (R05286, EC 1.2.1.3). Catalysed by aldehyde dehydrogenase (NAD+): H3H32_09595.
trans-3-Chloro-2-propene-1-ol <=> trans-3-Chloroallyl aldehyde. trans-3-Chloro-2-propene-1-ol + NAD+ <=> trans-3-Chloroallyl aldehyde + NADH + H+ (R05233, EC 1.1.1.1). Catalysed by alcohol dehydrogenase: H3H32_10360; alcohol dehydrogenase, propanol-preferring: adhP.
trans-3-Chloroallyl aldehyde <=> trans-3-Chloroacrylic acid. trans-3-Chloroallyl aldehyde + H2O <=> trans-3-Chloroacrylic acid + 2 H+ (R05237, EC 1.2.1.3). Catalysed by aldehyde dehydrogenase (NAD+): H3H32_09595.
cis-3-Chloro-2-propene-1-ol <=> cis-3-Chloroallyl aldehyde. cis-3-Chloro-2-propene-1-ol + NAD+ <=> cis-3-Chloroallyl aldehyde + NADH + H+ (R05234, EC 1.1.1.1). Catalysed by alcohol dehydrogenase: H3H32_10360; alcohol dehydrogenase, propanol-preferring: adhP.
cis-3-Chloroallyl aldehyde <=> cis-3-Chloroacrylic acid. cis-3-Chloroallyl aldehyde + H2O <=> cis-3-Chloroacrylic acid + 2 H+ (R05238, EC 1.2.1.3). Catalysed by aldehyde dehydrogenase (NAD+): H3H32_09595.
3-Vinylcatechol <=> 2-Hydroxy-6-oxoocta-2,4,7-trienoate. 3-Vinylcatechol + Oxygen <=> 2-Hydroxy-6-oxoocta-2,4,7-trienoate (R05404, EC 1.13.11.2). Catalysed by catechol 2,3-dioxygenase: H3H32_32355.
Benzoylacetyl-CoA <=> Benzoyl-CoA. Benzoylacetyl-CoA + CoA <=> Benzoyl-CoA + Acetyl-CoA (R05506, EC 2.3.1.16). Catalysed by acetyl-CoA acyltransferase: H3H32_29365.
4-Chlorocatechol <=> 5-Chloro-2-hydroxymuconic semialdehyde. 4-Chlorocatechol + Oxygen <=> 5-Chloro-2-hydroxymuconic semialdehyde (R05406, EC 1.13.11.2). Catalysed by catechol 2,3-dioxygenase: H3H32_32355.
cis-2-Chloro-4-carboxymethylenebut-2-en-1,4-olide <=> 2-Chloromaleylacetate. cis-2-Chloro-4-carboxymethylenebut-2-en-1,4-olide + H2O <=> 2-Chloromaleylacetate (R05511, EC 3.1.1.45). Catalysed by carboxymethylenebutenolidase: H3H32_30065, H3H32_35415.
trans-4-Carboxymethylenebut-2-en-4-olide <=> 2-Maleylacetate. trans-4-Carboxymethylenebut-2-en-4-olide + H2O <=> 2-Maleylacetate (R06838, EC 3.1.1.45). Catalysed by carboxymethylenebutenolidase: H3H32_30065, H3H32_35415.
D-Mannonate <=> 2-Dehydro-3-deoxy-D-gluconate. D-Mannonate <=> 2-Dehydro-3-deoxy-D-gluconate + H2O (R05606, EC 4.2.1.8). Catalysed by mannonate dehydratase: uxuA (H3H32_05220), uxuA (H3H32_34450); mannonate dehydratase: H3H32_06915, H3H32_18195, H3H32_18990.
2,5-Dichloro-carboxymethylenebut-2-en-4-olide <=> 2,5-Dichloro-4-oxohex-2-enedioate. 2,5-Dichloro-carboxymethylenebut-2-en-4-olide + H2O <=> 2,5-Dichloro-4-oxohex-2-enedioate (R06835, EC 3.1.1.45). Catalysed by carboxymethylenebutenolidase: H3H32_30065, H3H32_35415.
1-Hydroxymethylnaphthalene <=> 1-Naphthaldehyde. 1-Hydroxymethylnaphthalene + NAD+ <=> 1-Naphthaldehyde + NADH + H+ (R06917, EC 1.1.1.1). Catalysed by alcohol dehydrogenase: H3H32_10360; alcohol dehydrogenase, propanol-preferring: adhP.
(2-Naphthyl)methanol <=> 2-Naphthaldehyde. (2-Naphthyl)methanol + NAD+ <=> 2-Naphthaldehyde + NADH + H+ (R06927, EC 1.1.1.1). Catalysed by alcohol dehydrogenase: H3H32_10360; alcohol dehydrogenase, propanol-preferring: adhP.
2-Phenylacetamide <=> Phenylacetic acid. 2-Phenylacetamide + H2O <=> Phenylacetic acid + Ammonia (R02540, EC 3.5.1.4). Catalysed by amidase: H3H32_12900, H3H32_21895.
Phenylacetonitrile <=> Phenylacetic acid. Phenylacetonitrile + 2 H2O <=> Phenylacetic acid + Ammonia (R07855, EC 3.5.5.1). Catalysed by nitrilase: H3H32_27500.
Benzonitrile <=> Benzoate. Benzonitrile + 2 H2O <=> Benzoate + Ammonia (R05591, EC 3.5.5.1). Catalysed by nitrilase: H3H32_27500.
Benzamide <=> Benzoate. Benzamide + H2O <=> Benzoate + Ammonia (R05590, EC 3.5.1.4). Catalysed by amidase: H3H32_12900, H3H32_21895.
Trinitrotoluene <=> 4-Hydroxylamino-2,6-dinitrotoluene. Trinitrotoluene + 2 NADPH + 2 H+ <=> 4-Hydroxylamino-2,6-dinitrotoluene + 2 NADP+ + H2O (R08014, EC 1.-.-.-). Catalysed by N-ethylmaleimide reductase: H3H32_33090, H3H32_33760.
Trinitrotoluene <=> 4-Hydroxylamino-2,6-dinitrotoluene. Trinitrotoluene + 2 NADH + 2 H+ <=> 4-Hydroxylamino-2,6-dinitrotoluene + 2 NAD+ + H2O (R08017, EC 1.-.-.-). Catalysed by N-ethylmaleimide reductase: H3H32_33090, H3H32_33760.
Trinitrotoluene <=> 2-Hydroxylamino-4,6-dinitrotoluene. Trinitrotoluene + 2 NADH + 2 H+ <=> 2-Hydroxylamino-4,6-dinitrotoluene + 2 NAD+ + H2O (R08042, EC 1.-.-.-). Catalysed by N-ethylmaleimide reductase: H3H32_33090, H3H32_33760.
5-Fluoromuconolactone <=> 2-Maleylacetate. 5-Fluoromuconolactone + H2O <=> 2-Maleylacetate + Hydrofluoric acid (R08120, EC 3.1.1.45). Catalysed by carboxymethylenebutenolidase: H3H32_30065, H3H32_35415.
4-Fluoromuconolactone <=> 2-Maleylacetate. 4-Fluoromuconolactone + H2O <=> 2-Maleylacetate + Hydrofluoric acid (R08121, EC 3.1.1.45). Catalysed by carboxymethylenebutenolidase: H3H32_30065, H3H32_35415.
L-Fucose <=> L-Fucono-1,5-lactone. L-Fucose + NAD+ <=> L-Fucono-1,5-lactone + NADH + H+ (R08926, EC 1.1.1.122). Catalysed by D-threo-aldose 1-dehydrogenase: H3H32_33775.
L-Fucono-1,5-lactone <=> L-Fuconate. L-Fucono-1,5-lactone + H2O <=> L-Fuconate (R10689, EC 3.1.1.120). Catalysed by L-fucono-1,5-lactonase: H3H32_01590, H3H32_16225.
2,3,5-Trichlorodienelactone <=> 2,3,5-Trichloromaleylacetate. 2,3,5-Trichlorodienelactone + H2O <=> 2,3,5-Trichloromaleylacetate (R09136, EC 3.1.1.45). Catalysed by carboxymethylenebutenolidase: H3H32_30065, H3H32_35415.
3-Chloro-2-methyldienelactone <=> 3-Chloro-2-methylmaleylacetate. 3-Chloro-2-methyldienelactone + H2O <=> 3-Chloro-2-methylmaleylacetate (R09220, EC 3.1.1.45). Catalysed by carboxymethylenebutenolidase: H3H32_30065, H3H32_35415.
2-Chloro-5-methyl-cis-dienelactone <=> 2-Chloro-5-methylmaleylacetate. 2-Chloro-5-methyl-cis-dienelactone + H2O <=> 2-Chloro-5-methylmaleylacetate (R09222, EC 3.1.1.45). Catalysed by carboxymethylenebutenolidase: H3H32_30065, H3H32_35415.
1D-chiro-Inositol <=> 1-Keto-D-chiro-inositol. 1D-chiro-Inositol + NAD+ <=> 1-Keto-D-chiro-inositol + NADH + H+ (R09951, EC 1.1.1.369). Catalysed by myo-inositol 2-dehydrogenase / D-chiro-inositol 1-dehydrogenase: H3H32_29125.
1-Keto-D-chiro-inositol <=> 2,4,6/3,5-Pentahydroxycyclohexanone (R09952, EC 5.3.99.11). Catalysed by 2-keto-myo-inositol isomerase: H3H32_32660.
4-Hydroxy-3-methylbenzaldehyde <=> 4-Hydroxy-3-methylbenzoate. 4-Hydroxy-3-methylbenzaldehyde + NADP+ + H2O <=> 4-Hydroxy-3-methylbenzoate + NADPH + H+ (R11195, EC 1.2.1.96). Catalysed by 4-hydroxybenzaldehyde dehydrogenase (NADP+): H3H32_04235.
beta-L-Fucopyranose <=> L-Fucono-1,5-lactone. beta-L-Fucopyranose + NADP+ <=> L-Fucono-1,5-lactone + NADPH + H+ (R13105, EC 1.1.1.435). Catalysed by L-fucose dehydrogenase: H3H32_21960.
2-Aminoethylphosphonate <=> Phosphonoacetaldehyde. 2-Aminoethylphosphonate + Oxygen + H2O <=> Phosphonoacetaldehyde + Ammonia + Hydrogen peroxide (R13389, EC 1.5.3.27). Catalysed by 2-(methylaminoethyl)phosphonate oxidase: H3H32_03845.
3,24-Dioxocholest-4-en-26-oyl-CoA <=> 3-Oxochol-4-en-24-oyl-CoA. 3,24-Dioxocholest-4-en-26-oyl-CoA + CoA <=> 3-Oxochol-4-en-24-oyl-CoA + Propanoyl-CoA (R13467, EC 2.3.1.16). Catalysed by acetyl-CoA acyltransferase: H3H32_29365.
3,22-Dioxochol-4-en-24-oyl-CoA <=> 3-Oxopregnene-20-carboxyl-CoA. 3,22-Dioxochol-4-en-24-oyl-CoA + CoA <=> 3-Oxopregnene-20-carboxyl-CoA + Acetyl-CoA (R13471, EC 2.3.1.16). Catalysed by acetyl-CoA acyltransferase: H3H32_29365.
3-[(3aS,4S,5R,7aS)-5-Hydroxy-7a-methyl-1-oxooctahydro-1H-inden-4-yl]-3-oxopropanoyl-CoA <=> (3aS,4S,5R,7aS)-5-Hydroxy-7a-methyl-1-oxooctahydro-1H-indene-4-carboxyl-CoA + Acetyl-CoA. 3-[(3aS,4S,5R,7aS)-5-Hydroxy-7a-methyl-1-oxooctahydro-1H-inden-4-yl]-3-oxopropanoyl-CoA + CoA <=> (3aS,4S,5R,7aS)-5-Hydroxy-7a-methyl-1-oxooctahydro-1H-indene-4-carboxyl-CoA + Acetyl-CoA (R13479, EC 2.3.1.16). Catalysed by acetyl-CoA acyltransferase: H3H32_29365.
9-Carboxy-6-methyl-3,7-dioxononanoyl-CoA <=> 7-Carboxy-4-methyl-5-oxoheptanoyl-CoA. 9-Carboxy-6-methyl-3,7-dioxononanoyl-CoA + CoA <=> 7-Carboxy-4-methyl-5-oxoheptanoyl-CoA + Acetyl-CoA (R13483, EC 2.3.1.16). Catalysed by acetyl-CoA acyltransferase: H3H32_29365.

Other genes on the map
kduI (H3H32_18760): 5-dehydro-4-deoxy-D-glucuronate isomerase [K01815; EC 5.3.1.17]
H3H32_21495: (2Fe-2S)-binding protein [K04755]
H3H32_15860: cupin domain-containing protein [K26933; EC 4.2.99.25]

Modules complete in this genome
Pentose phosphate pathway (Pentose phosphate cycle) (M00004)
Pentose phosphate pathway, oxidative phase, glucose-6P => ribulose-5P (M00006)
Pentose phosphate pathway, non-oxidative phase, fructose-6P => ribose-5P (M00007)
Galacturonate degradation, bacteria, galacturonate => pyruvate + glyceraldehyde-3P (M00631)
